Others in Escherichia coli O104 H4 str Ec11 5603
Subsystem of AGORA2 Escherichia coli O104 H4 str Ec11 5603, a genome-scale metabolic model of Escherichia coli O104 H4 str Ec11 5603, version 2.01. It holds 6 reactions and 8 genes.

1. Carnityl-CoA dehydratse (CRNCDH), EC 4.2.1.149
   L-Carnitinyl-CoA ⇌ crotonobetainyl-CoA + H2O  (cytosol)
   Genes: WP_000004397.1 or BAE71_RS01850
   MetaNetX MNXR20191

2. 2,3-dihydroxybenzoate adenylate synthase (DHBS), EC 2.7.7.58
   2,3-Dihydroxybenzoate + ATP + H+ → (2,3-Dihydroxybenzoyl)adenylate + Diphosphate  (cytosol)
   Genes: BAE71_RS04655
   MetaNetX MNXR1543

3. Protein arginine iminohydrolase (PARGIH)
   L-Arginyl-Protein + H2O + H+ ⇌ Ammonium + Protein L-citrulline  (cytosol)
   Genes: BAE71_RS04300

4. NADPH protein-disulfide oxidoreductase (PRODTHLOX)
   NADP+ + Protein dithiol ⇌ H+ + NADPH + Protein disulfide  (cytosol)
   Genes: BAE71_RS00155
   MetaNetX MNXR7442

5. triphosphoribosyl-dephospho-CoA synthase (TPRDPCOAS)
   ATP + Dephospho-CoA + H+ ⇌ Adenine + 2-(5-triphosphoribosyl)-3-dephospho-CoA  (cytosol)
   Genes: BAE71_RS16840 or WP_001386982.1

6. Peptide-methionine thioredoxin-disulfide S-oxidoreductase (TRDOXOX)
   H2O + Peptide-L-methionine + Oxidized thioredoxin ⇌ Peptide-L-methionine (R)-S-oxide + Reduced thioredoxin  (cytosol)
   Genes: BAE71_RS12560
   MetaNetX MNXR85179